The Consensus Genome-Scale Metabolic Model of Yeast (vttresearch/Comp2GPR): Pyruvate metabolism
Organism: Saccharomyces cerevisiae S288C
24 reactions and 28 genes.

1. acetyl-CoA synthetase, EC 6.2.1.1
   acetate + ATP + CoA → acetyl-CoA + AMP + diphosphate  (cytoplasm)
   Genes: ACS1 or ACS2
   Evidence: PMID 8910545

2. malate synthase, EC 2.3.3.9
   acetyl-CoA + glyoxylate + H2O → (S)-malate + CoA + H+  (cytoplasm)
   Genes: DAL7 or MLS1

3. acetyl-CoA synthetase nuclear, EC 6.2.1.1
   acetate + ATP + CoA → acetyl-CoA + AMP + diphosphate  (nucleus)
   Genes: ACS2
   Evidence: PMID 16857587

4. homocitrate synthase, EC 2.3.3.14
   2-oxoglutarate + acetyl-CoA + H2O → CoA + H+ + homocitrate  (nucleus)
   Genes: LYS21 or LYS20
   Note: MetaNetX ID curated (PR #220)

5. aldehyde dehydrogenase (acetylaldehyde, NADP), EC 1.2.1.5
   acetaldehyde + H2O + NADP(+) → acetate + 2 H+ + NADPH  (mitochondrion)
   Genes: ALD5 or ALD4
   Evidence: PMID 15256563

6. acetyl-CoA synthetase, EC 6.2.1.1
   acetate + ATP + CoA → acetyl-CoA + AMP + diphosphate  (mitochondrion)
   Genes: ACS1

7. acetyl-CoA hydrolase, EC 3.1.2.1
   acetyl-CoA + H2O → acetate + CoA + H+  (mitochondrion)
   Genes: ACH1

8. succinyl-CoA:acetate CoA transferase, EC 3.1.2.1
   acetate + succinyl-CoA ⇌ acetyl-CoA + succinate  (mitochondrion)
   Genes: ACH1
   Evidence: PMID 19298859

9. homocitrate synthase, EC 2.3.3.14
   2-oxoglutarate + acetyl-CoA + H2O → CoA + H+ + homocitrate  (mitochondrion)
   Genes: LYS21 or LYS20
   Note: MetaNetX ID curated (PR #220)

10. hydroxyacylglutathione hydrolase, EC 3.1.2.6
   (R)-S-lactoylglutathione + H2O → (R)-lactate + glutathione + H+  (mitochondrion)
   Genes: GLO4

11. (R)-lactate:ferricytochrome-c 2-oxidoreductase, EC 1.1.2.4, 1.1.99.-
   (R)-lactate + 2 ferricytochrome c → 2 ferrocytochrome c + pyruvate  (mitochondrion)
   Genes: (DLD2 and CYC7) or (DLD2 and CYC1)
   Note: MetaNetX ID curated (PR #220)

12. (R)-2-hydroxyglutarate:pyruvate oxidoreductase, EC 1.1.99.40
   pyruvate + 2-hydroxyglutarate → (R)-lactate + 2-oxoglutarate  (mitochondrion)
   Genes: DLD2 or DLD3

13. malate synthase, EC 2.3.3.9
   acetyl-CoA + glyoxylate + H2O → (S)-malate + CoA + H+  (peroxisome)
   Genes: MLS1
   Evidence: PMID 11846793

14. malic enzyme (NAD), EC 1.1.1.38
   (S)-malate + NAD → CO2 + NADH + pyruvate  (mitochondrion)
   Genes: PYC1 and MAE1
   Evidence: PMID 9603875, 15491864, 22851014

15. malic enzyme (NADP), EC 1.1.1.38
   (S)-malate + NADP(+) → CO2 + NADPH + pyruvate  (mitochondrion)
   Genes: PYC1 and MAE1
   Evidence: PMID 9603875, 15491864, 22851014

16. (R)-lactate:ferricytochrome-c 2-oxidoreductase, EC 1.1.2.4, 1.1.99.-
   (R)-lactate [cytoplasm] + 2 ferricytochrome c [mitochondrion] → 2 ferrocytochrome c [mitochondrion] + pyruvate [cytoplasm]
   Genes: (DLD1 and CYC7) or (DLD1 and CYC1) or (CYC7 and DLD3) or (DLD3 and CYC1)
   Note: MetaNetX ID curated (PR #220)

17. pyruvate carboxylase, EC 6.4.1.1
   ATP + bicarbonate + pyruvate → ADP + H+ + oxaloacetate + phosphate  (cytoplasm)
   Genes: PYC1 or PYC2

18. oxaloacetate carboxy-lyase (pyruvate-forming), EC 4.1.3.17, 4.1.1.3
   H+ + oxaloacetate → CO2 + pyruvate  (cytoplasm)
   Genes: YER010C
   Note: added after new annotation (PR #142)

19. (S)-lactate:ferricytochrome-c 2-oxidoreductase, EC 1.1.2.3
   (S)-lactate [cytoplasm] + 2 ferricytochrome c [mitochondrion] → 2 ferrocytochrome c [mitochondrion] + pyruvate [cytoplasm]
   Genes: (CYC7 and CYB2) or (CYC1 and CYB2)
   Note: MetaNetX ID curated (PR #220)

20. hydroxyacylglutathione hydrolase, EC 3.1.2.6
   (R)-S-lactoylglutathione + H2O → (R)-lactate + glutathione + H+  (cytoplasm)
   Genes: GLO2

21. (R)-lactate hydro-lyase, EC 4.2.1.130
   (R)-lactate + H+ ⇌ H2O + methylglyoxal  (cytoplasm)
   Genes: HSP31 or SNO4 or HSP33 or HSP32
   Note: added after new annotation (PR #142)

22. L-lactaldehyde:NADP+ 1-oxidoreductase, EC 1.1.1.-, 1.1.1.21, 1.1.1.265, 1.1.1.283
   H+ + methylglyoxal + NADPH → (S)-lactaldehyde + NADP(+)  (cytoplasm)
   Genes: GRE3 or GRE2
   Evidence: PMID 12722185

23. lactaldehyde dehydrogenase
   (S)-lactaldehyde + H2O + NAD → (S)-lactate + 2 H+ + NADH  (cytoplasm)
   Genes: GRE2
   Evidence: PMID 3908097

24. lactoylglutathione lyase, EC 4.4.1.5
   glutathione + methylglyoxal → (R)-S-lactoylglutathione  (cytoplasm)
   Genes: GLO1

Genes: DLD1, CYC7, CYC1, DLD3, DLD2, CYB2, ACH1, ACS1, ACS2, ALD5, ALD4, LYS21, LYS20, GLO2, GLO4, GRE3, GRE2, GLO1, DAL7, MLS1, PYC1, MAE1, PYC2, YER010C, HSP31, SNO4, HSP33, HSP32